CDP-diacylglycerol biosynthesis II in an organism or community that the file does not name
Subsystem of output_orthofinder_from_UTI89 (PaulineGHG/aucomana), a genome-scale metabolic model of an organism or community that the file does not name. It holds 4 reactions and 6 genes.

reaction | equation | compartment | EC | gene rule | PMID
glycerol-3-phosphate dehydrogenase (NAD+) | glycerone phosphate + NAD(P)H + H+ -> sn-glycerol 3-phosphate + NAD(P)+ | cytosol | - | LF82_0919 | -
glycerol-3-phosphate acyltransferase | an acyl-[acyl-carrier protein] + sn-glycerol 3-phosphate -> a 1-acyl-sn-glycerol 3-phosphate + a soluble [acyl-carrier protein] | cytosol | - | LF82_1671 | -
1-acyl-sn-glycerol-3-phosphate acyltransferase | an acyl-[acyl-carrier protein] + a 1-acyl-sn-glycerol 3-phosphate -> a 1,2-diacyl-sn-glycerol 3-phosphate + a soluble [acyl-carrier protein] | cytosol | - | (LF82_1672) or (LF82_3400) | -
phosphatidate cytidylyltransferase | H+ + CTP + a 1,2-diacyl-sn-glycerol 3-phosphate -> a CDP-diacylglycerol + diphosphate | cytosol | - | (LF82_3553) or (LF82_0284) | -

Genes: LF82_1672, LF82_3400, LF82_3553, LF82_0284, LF82_0919, LF82_1671